tRNA Charging in an organism or community that the file does not name
Subsystem of iEco1301_UTI89 (cslavenc/allofbiologyateth), a genome-scale metabolic model of an organism or community that the file does not name. It holds 20 reactions and 22 genes.

reaction | equation | compartment | EC | gene rule | PMID
r_ALATRS: Alanyl-tRNA synthetase | L-Alanine + tRNA(Ala) + ATP → AMP + Diphosphate + L-Alanyl-tRNA(Ala) | cytosol | 6.1.1.7 | UTI89_C3090 | -
r_ARGTRS: Arginyl-tRNA synthetase | L-Arginine + ATP + tRNA(Arg) → AMP + L-Arginyl-tRNA(Arg) + Diphosphate | cytosol | 6.1.1.19 | UTI89_C2101 | -
r_ASNTRS: Asparaginyl-tRNA synthetase | L-Asparagine + ATP + tRNA(Asn) → AMP + L-Asparaginyl-tRNA(Asn) + Diphosphate | cytosol | 6.1.1.22 | UTI89_C1009 | -
r_ASPTRS: Aspartyl-tRNA synthetase | ATP + tRNA(Asp) + L-Aspartate → AMP + L-Aspartyl-tRNA(Asp) + Diphosphate | cytosol | 6.1.1.12 | UTI89_C2091 | -
r_CYSTRS: Cysteinyl-tRNA synthetase | L-Cysteine + ATP + tRNA(Cys) → AMP + L-Cysteinyl-tRNA(Cys) + Diphosphate | cytosol | 6.1.1.16 | UTI89_C0557 | -
r_GLNTRS: Glutaminyl-tRNA synthetase | L-Glutamine + ATP + tRNA(Gln) → AMP + L-Glutaminyl-tRNA(Gln) + Diphosphate | cytosol | 6.1.1.18 | UTI89_C0689 | -
r_GLYTRS: Glycyl-tRNA synthetase | tRNA(Gly) + Glycine + ATP → AMP + Glycyl-tRNA(Gly) + Diphosphate | cytosol | 6.1.1.14 | UTI89_C4137 and UTI89_C4138 | -
r_HISTRS: Histidyl-tRNA synthetase | tRNA(His) + ATP + L-Histidine → AMP + L-Histidyl-tRNA(His) + Diphosphate | cytosol | 6.1.1.21 | UTI89_C2868 | -
r_ILETRS: Isoleucyl-tRNA synthetase | L-Isoleucine + tRNA(Ile) + ATP → AMP + L-Isoleucyl-tRNA(Ile) + Diphosphate | cytosol | 6.1.1.5 | UTI89_C0028 | -
r_LEUTRS: Leucyl-tRNA synthetase | L-Leucine + ATP + tRNA(Leu) → AMP + L-Leucyl-tRNA(Leu) + Diphosphate | cytosol | 6.1.1.4 | UTI89_C0649 | -
r_LYSTRS: Lysyl-tRNA synthetase | L-Lysine + ATP + tRNA(Lys) → AMP + L-Lysine-tRNA (Lys) + Diphosphate | cytosol | 6.1.1.6 | (UTI89_C3311) or (UTI89_C4767) | -
r_METTRS: Methionyl-tRNA synthetase | L-Methionine + ATP + tRNA(Met) → AMP + L-Methionyl-tRNA (Met) + Diphosphate | cytosol | 6.1.1.10 | UTI89_C2416 | -
r_FMETTRS: Methionyl-tRNA formyltransferase | 10-Formyltetrahydrofolate + L-Methionyl-tRNA (Met) → N-Formylmethionyl-tRNA + H+ + 5,6,7,8-Tetrahydrofolate | cytosol | 2.1.2.9 | UTI89_C3771 | -
r_PHETRS: Phenylalanyl-tRNA synthetase | tRNA(Phe) + ATP + L-Phenylalanine → AMP + L-Phenylalanyl-tRNA(Phe) + Diphosphate | cytosol | 6.1.1.20 | UTI89_C1925 and UTI89_C1926 | -
r_PROTRS: Prolyl-tRNA synthetase | ATP + L-Proline + tRNA(Pro) → AMP + Diphosphate + L-Prolyl-tRNA(Pro) | cytosol | 6.1.1.15 | UTI89_C0210 | -
r_SERTRS: Seryl-tRNA synthetase | tRNA(Ser) + ATP + L-Serine → AMP + Diphosphate + L-Seryl-tRNA(Ser) | cytosol | 6.1.1.11 | UTI89_C0915 | -
r_SERTRS2: Seryl-tRNA synthetase (selenocystein) | tRNA(SeCys) + ATP + L-Serine → AMP + Unnamed7 + Diphosphate | cytosol | 6.1.1.11 | UTI89_C0915 | -
r_SELCYSS: selenocysteine synthase | Unnamed7 + Selenophosphate → Phosphate + H+ + L-Selenocysteinyl-tRNA(Sec) | cytosol | 2.9.1.1 | UTI89_C4174 | -
r_THRTRS: Threonyl-tRNA synthetase | L-Threonine + ATP + tRNA(Thr) → AMP + L-Threonyl-tRNA(Thr) + Diphosphate | cytosol | 6.1.1.3 | UTI89_C1931 | -
r_TRPTRS: Tryptophanyl-tRNA synthetase | L-Tryptophan + ATP + tRNA(Trp) → AMP + L-Tryptophanyl-tRNA(Trp) + Diphosphate | cytosol | 6.1.1.2 | UTI89_C3916 | -

Genes: UTI89_C3090, UTI89_C2101, UTI89_C1009, UTI89_C2091, UTI89_C0557, UTI89_C3771, UTI89_C0689, UTI89_C4137, UTI89_C4138, UTI89_C2868, UTI89_C0028, UTI89_C0649, UTI89_C3311, UTI89_C4767, UTI89_C2416, UTI89_C1925, UTI89_C1926, UTI89_C0210, UTI89_C4174, UTI89_C0915, UTI89_C1931, UTI89_C3916